Mergem of draft translated to metanetx (mergem v1.1.0) (natJimenez/eukaryo_methods): stearate biosynthesis III (fungi)
Organism: an organism or community that the file does not name
4 reactions and 23 genes.
The model file names no subsystems; reactions are grouped by the subsystem or pathway that their identifiers have in BiGG, VMH, KEGG or MetaCyc, so a group may be only a fragment of its pathway.

1. fatty-acyl-CoA synthase
   a palmitoyl-[acp] + a malonyl-[acp] + H+ → a 3-oxooctadecanoyl-[acp] + CO2 + a soluble [acyl-carrier protein]  (cytosol)
   Genes: gp_EGW__ONE____TWO____SIX____EIGHT____THREE______FOUR____SIX______ONE__ or gp_EGW__ONE____FOUR____EIGHT____THREE____FIVE______FOUR____SIX______ONE__ or gp_EGV__NINE____EIGHT____ONE____THREE____FIVE______FOUR____SIX______ONE__ or gp_EGW__ONE____FIVE____TWO____EIGHT____SEVEN______FOUR____SIX______ONE__ or gp_EGW__ONE____FOUR____NINE____THREE____THREE______FOUR____SIX______ONE__

2. fatty-acyl-CoA synthase
   a (2E)-octadec-2-enoyl-[acp] + NADPH + H+ → a stearoyl-[acp] + NADP+  (cytosol)
   Genes: gp_EGW__ONE____TWO____SIX____EIGHT____THREE______FOUR____SIX______ONE__ or gp_EGW__ONE____FOUR____EIGHT____THREE____FIVE______FOUR____SIX______ONE__ or gp_EGV__NINE____EIGHT____ONE____THREE____FIVE______FOUR____SIX______ONE__ or gp_EGW__ONE____FIVE____TWO____EIGHT____SEVEN______FOUR____SIX______ONE__ or gp_EGW__ONE____FOUR____NINE____THREE____THREE______FOUR____SIX______ONE__

3. fatty-acyl-CoA synthase
   a stearoyl-[acp] + CoA → stearoyl-CoA + a soluble [acyl-carrier protein]  (cytosol)
   Genes: gp_EGW__ONE____TWO____SIX____EIGHT____THREE______FOUR____SIX______ONE__ or gp_EGW__ONE____FOUR____EIGHT____THREE____FIVE______FOUR____SIX______ONE__ or gp_EGV__NINE____EIGHT____ONE____THREE____FIVE______FOUR____SIX______ONE__ or gp_EGW__ONE____FIVE____TWO____EIGHT____SEVEN______FOUR____SIX______ONE__ or gp_EGW__ONE____FOUR____NINE____THREE____THREE______FOUR____SIX______ONE__

4. stearoyl-CoA hydrolase
   stearoyl-CoA + H2O → H+ + stearate + CoA  (cytosol)
   Genes: gp_EGW__ONE____ZERO____EIGHT____FIVE____TWO______FOUR____SIX______ONE__ or gp_EGW__ZERO____THREE____THREE____FIVE____TWO______FOUR____SIX______ONE__ or gp_EGV__NINE____EIGHT____THREE____ONE____THREE______FOUR____SIX______ONE__ or gp_EGW__ONE____ZERO____SEVEN____FIVE____THREE______FOUR____SIX______ONE__ or gp_EGW__ZERO____NINE____THREE____NINE____SEVEN______FOUR____SIX______ONE__ or gp_EGW__ZERO____ONE____SIX____THREE____FOUR______FOUR____SIX______ONE__ or gp_EGV__NINE____SEVEN____SIX____NINE____ONE______FOUR____SIX______ONE__ or gp_EGW__ZERO____ONE____SIX____THREE____SEVEN______FOUR____SIX______ONE__ or gp_EGW__ZERO____ONE____SIX____THREE____TWO______FOUR____SIX______ONE__ or gp_EGV__NINE____TWO____FIVE____EIGHT____NINE______FOUR____SIX______ONE__ or gp_EGW__ZERO____ONE____FIVE____NINE____NINE______FOUR____SIX______ONE__ or gp_EGW__ZERO____ONE____SIX____THREE____SIX______FOUR____SIX______ONE__ or gp_EGW__ZERO____ONE____SIX____THREE____ONE______FOUR____SIX______ONE__ or gp_EGV__NINE____SEVEN____THREE____FOUR____ONE______FOUR____SIX______ONE__ or gp_EGW__ONE____FIVE____ONE____SEVEN____THREE______FOUR____SIX______ONE__ or gp_EGW__ZERO____ONE____SIX____THREE____FIVE______FOUR____SIX______ONE__ or gp_EGW__ZERO____ONE____FIVE____NINE____EIGHT______FOUR____SIX______ONE__ or gp_EGW__ZERO____ONE____SIX____THREE____EIGHT______FOUR____SIX______ONE__